One subsystem of AGORA2 Campylobacter coli JV20, a genome-scale metabolic model of Campylobacter coli JV20, version 2.01: 17 reactions and 9 genes.

1. 8-amino-7-oxononanoate synthase, EC 2.3.1.47
   L-alanine + H+ + Pimeloyl-CoA ⇌ 8-Amino-7-oxononanoate + CO2 + CoA  (cytosol)
   Genes: 864566.3.peg.1233

2. adenosylmethionine-8-amino-7-oxononanoate transaminase, EC 2.6.1.62
   8-Amino-7-oxononanoate + S-Adenosyl-L-methionine ⇌ S-Adenosyl-4-methylthio-2-oxobutanoate + 7,8-Diaminononanoate  (cytosol)
   Genes: 864566.3.peg.1235

3. dethiobiotin synthase, EC 6.3.3.3
   ATP + CO2 + 7,8-Diaminononanoate → ADP + Dethiobiotin + 3 H+ + phosphate  (cytosol)
   Genes: 864566.3.peg.1236

4. Biotin synthase, EC 2.8.1.6
   S-Adenosyl-L-methionine + Dethiobiotin + Sulfur → Biotin + 5-Deoxyadenosine + H+ + L-methionine  (cytosol)
   Genes: 864566.3.peg.990

5. 8-amino-7-oxononanoate synthase (pimeloyl-ACP), EC 2.3.1.47
   L-alanine + H+ + Pimeloyl-ACP ⇌ 8-Amino-7-oxononanoate + acyl carrier protein + CO2  (cytosol)
   Genes: 864566.3.peg.1233

6. biotin-[acetyl-CoA-carboxylase] ligase, irreversible, EC 6.2.1.11, 6.3.4.9, 6.3.4.10, 6.3.4.11, 6.3.4.15
   Biotinyl-5-AMP + Diphosphate → ATP + Biotin + H+  (cytosol)
   Genes: 864566.3.peg.1009

7. biotin-carboxyl-carrier-protein:carbon-dioxide ligase (ADP-forming)
   Holocarboxylase (biotin covalent bound to Lys residue of apoC) + ATP + Bicarbonate → ADP + Carboxybiotin-carboxyl-carrier protein + H+ + phosphate  (cytosol)
   Genes: 864566.3.peg.1009 and 864566.3.peg.26 and 864566.3.peg.27

8. Malonyl-CoA methyltransferase BioC, EC 2.1.1.197
   S-Adenosyl-L-methionine + Malonyl-CoA → S-Adenosyl-L-homocysteine + Malonyl-CoA methyl ester  (cytosol)

9. Malonyl-CoA condensation catalyzed by FabH
   H+ + Malonyl-[acyl-carrier protein] + Malonyl-CoA methyl ester → 3-ketoglutaryl-ACP methyl ester + CO2 + CoA  (cytosol)
   Genes: 864566.3.peg.1231

10. 3-ketoacyl-ACP-reductase (FabG)
   3-ketoglutaryl-ACP methyl ester + H+ + NADPH → 3-hydroxyglutaryl-ACP methyl ester + NADP+  (cytosol)
   Genes: 864566.3.peg.1231

11. 3-hydroxyacyl-ACP-dehydratase (FabZ)
   3-hydroxyglutaryl-ACP methyl ester → Enoylglutaryl-ACP methyl ester + H2O  (cytosol)
   Genes: 864566.3.peg.1231

12. Enoyl-ACP-reductase (FabI)
   Enoylglutaryl-ACP methyl ester + H+ + NADPH → Glutaryl-ACP methyl ester + NADP+  (cytosol)
   Genes: 864566.3.peg.1231

13. Glutaryl-ACP condensation catalyzed by FabB or FabF
   Glutaryl-ACP methyl ester + H+ + Malonyl-[acyl-carrier protein] → 3-ketopimeloyl-ACP methyl ester + acyl carrier protein + CO2  (cytosol)
   Genes: 864566.3.peg.1231

14. 3-ketoacyl-ACP-reductase (FabG)
   3-ketopimeloyl-ACP methyl ester + H+ + NADPH → 3-hydroxypimeloyl-ACP methyl ester + NADP+  (cytosol)
   Genes: 864566.3.peg.1231

15. 3-hydroxyacyl-ACP-dehydratase (FabZ)
   3-hydroxypimeloyl-ACP methyl ester → Enoylpimeloyl-ACP methyl ester + H2O  (cytosol)
   Genes: 864566.3.peg.1231

16. Enoyl-ACP-reductase (FabI)
   Enoylpimeloyl-ACP methyl ester + H+ + NADPH → NADP+ + Pimeloyl-ACP methyl ester  (cytosol)
   Genes: 864566.3.peg.1231

17. Cleavage of ester from pimeloyl-ACP methyl ester (BioH), EC 3.1.1.85
   H2O + Pimeloyl-ACP methyl ester → H+ + methanol + Pimeloyl-ACP  (cytosol)
   Genes: 864566.3.peg.1232

Genes: 864566.3.peg.1231, 864566.3.peg.1235, 864566.3.peg.1233, 864566.3.peg.1009, 864566.3.peg.26, 864566.3.peg.27, 864566.3.peg.990, 864566.3.peg.1236, 864566.3.peg.1232

Subsystem: Biotin metabolism